ModelinRefCondition_met_L_c (bgoli/cbmpy-dev): Fatty acid biosynthesis
Organism: an organism or community that the file does not name
30 reactions.
The model file names no subsystems; reactions are grouped by the subsystem or pathway that their identifiers have in BiGG, VMH, KEGG or MetaCyc, so a group may be only a fragment of its pathway.

- 2 H+ + O2 + Octadecanoyl-ACP (n-C18_0ACP) + 2 Reduced ferredoxin -> 2 H2O + cis-octadec-9-enoyl-[acyl-carrier protein] (n-C18_1) + 2 Oxidized ferredoxin in the cytosol. stearoyl-CoA desaturase (delta-9 desaturase), no gene assigned.
- cis-octadec-9-enoyl-[acyl-carrier protein] (n-C18_1) + Glycerol 3-phosphate -> acyl carrier protein + 1-octadec-9-enoyl-sn-glycerol 3-phosphate in the cytosol. glycerol-3-phosphate acyltransferase (C18_1), no gene assigned.
- 1-octadec-9-enoyl-sn-glycerol 3-phosphate + cis-octadec-9-enoyl-[acyl-carrier protein] (n-C18_1) -> acyl carrier protein + 1,2-dioctadec-9-enoyl-sn-glycerol 3-phosphate in the cytosol. 1-octadec-enoyl-sn-glycerol 3-phosphate O-acyltransferase (n-C18_1), no gene assigned.
- H+ + 1,2-dioctadec-9-enoyl-sn-glycerol 3-phosphate + CTP -> Diphosphate + CDP-1,2-dioctadec-9-enoylglycerol in the cytosol. CDP-diacylglycerol synthetase (n-C18_1), no gene assigned.
- CDP-1,2-dioctadec-9-enoylglycerol + Glycerol 3-phosphate -> H+ + CMP + Phosphatidylglycerophosphate (dioctadec-9-enoyl, n-C18_1) in the cytosol. Phosphatidylglycerol synthase (n-C18_1), no gene assigned.
- H2O + Phosphatidylglycerophosphate (dioctadec-9-enoyl, n-C18_1) -> Phosphate + Phosphatidylglycerol (dioctadec-9-enoyl, n-C18_1) in the cytosol. phosphatidylglycerol phosphate phosphatase (n-C18_1), no gene assigned.
- 2 H+ + O2 + cis-octadec-9-enoyl-[acyl-carrier protein] (n-C18_1) + 2 Reduced ferredoxin -> 2 H2O + linoleoyl-ACP (n-C18_2ACP) + 2 Oxidized ferredoxin in the cytosol. stearoyl-CoA desaturase (delta-12 desaturase), no gene assigned.
- 2 H+ + O2 + linoleoyl-ACP (n-C18_2ACP) + 2 Reduced ferredoxin -> 2 H2O + G-linolenoilACP + 2 Oxidized ferredoxin in the cytosol. stearoyl-CoA desaturase (delta-6 desaturase), no gene assigned.
- 1-octadec-6-9-12trienoyl-sn-glycerol 3-phosphate + G-linolenoilACP -> acyl carrier protein + 1,2-dioctadec-6-9-12-trienoyl-sn-glycerol 3-phosphate in the cytosol. 1-octadec-enoyl-sn-glycerol 3-phosphate O-acyltransferase (n-C18_3), no gene assigned.
- H+ + 1,2-dioctadec-6-9-12-trienoyl-sn-glycerol 3-phosphate + CTP -> Diphosphate + CDP-1,2-dioctadec-6-9-12-trienoylglycerol in the cytosol. CDP-diacylglycerol synthetase (n-C18_3), no gene assigned.
- CDP-1,2-dioctadec-6-9-12-trienoylglycerol + Glycerol 3-phosphate -> H+ + CMP + Phosphatidylglycerophosphate (dioctadec-6-9-12-trienoyl, n-C18_3) in the cytosol. Phosphatidylglycerol synthase (n-C18_3), no gene assigned.
- H2O + Phosphatidylglycerophosphate (dioctadec-6-9-12-trienoyl, n-C18_3) -> Phosphate + Phosphatidylglycerol (dioctadec-6-9-12-trienoyl, n-C18_3) in the cytosol. phosphatidylglycerol phosphate phosphatase (n-C18_3), no gene assigned.
- G-linolenoilACP + Glycerol 3-phosphate -> acyl carrier protein + 1-octadec-6-9-12trienoyl-sn-glycerol 3-phosphate in the cytosol. glycerol-3-phosphate acyltransferase (C18_4), no gene assigned.
- 1-octadec-9-12-dienoyl-sn-glycerol 3-phosphate + linoleoyl-ACP (n-C18_2ACP) -> acyl carrier protein + 1,2-dioctadec-9-12-dienoyl-sn-glycerol 3-phosphate in the cytosol. 1-octadec-enoyl-sn-glycerol 3-phosphate O-acyltransferase (n-C18_2), no gene assigned.
- H+ + 1,2-dioctadec-9-12-dienoyl-sn-glycerol 3-phosphate + CTP -> Diphosphate + CDP-1,2-dioctadec-9-12-dienoylglycerol in the cytosol. CDP-diacylglycerol synthetase (n-C18_2), no gene assigned.
- CDP-1,2-dioctadec-9-12-dienoylglycerol + Glycerol 3-phosphate -> H+ + CMP + Phosphatidylglycerophosphate (dioctadec-9-12-dienoyl, n-C18_2) in the cytosol. Phosphatidylglycerol synthase (n-C18_2), no gene assigned.
- H2O + Phosphatidylglycerophosphate (dioctadec-9-12-dienoyl, n-C18_2) -> Phosphate + Phosphatidylglycerol (dioctadec-9-12-dienoyl, n-C18_2) in the cytosol. phosphatidylglycerol phosphate phosphatase (n-C18_2), no gene assigned.
- 2 H+ + O2 + linoleoyl-ACP (n-C18_2ACP) + 2 Reduced ferredoxin -> 2 H2O + 2 Oxidized ferredoxin + A-lineloyl-ACP (n-C18_3ACP) in the cytosol. stearoyl-CoA desaturase (delta-15 desaturase), no gene assigned.
- A-lineloyl-ACP (n-C18_3ACP) + Glycerol 3-phosphate -> acyl carrier protein + 1-octadec-9-12-15-trienoyl-sn-glycerol 3-phosphate in the cytosol. glycerol-3-phosphate acyltransferase (C18_3), no gene assigned.
- A-lineloyl-ACP (n-C18_3ACP) + 1-octadec-9-12-15-trienoyl-sn-glycerol 3-phosphate -> acyl carrier protein + 1,2-dioctadec-9-12-15-trienoyl-sn-glycerol 3-phosphate in the cytosol. 1-octadec-enoyl-sn-glycerol 3-phosphate O-acyltransferase (n-C18_3), no gene assigned.
- H+ + 1,2-dioctadec-9-12-15-trienoyl-sn-glycerol 3-phosphate + CTP -> Diphosphate + CDP-1,2-dioctadec-9-12-15-trienoylglycerol in the cytosol. CDP-diacylglycerol synthetase (n-C18_3), no gene assigned.
- CDP-1,2-dioctadec-9-12-15-trienoylglycerol + Glycerol 3-phosphate -> H+ + CMP + Phosphatidylglycerophosphate (dioctadec-9-12-15-trienoyl, n-C18_3) in the cytosol. Phosphatidylglycerol synthase (n-C18_3), no gene assigned.
- H2O + Phosphatidylglycerophosphate (dioctadec-9-12-15-trienoyl, n-C18_3) -> Phosphate + Phosphatidylglycerol (dioctadec-9-12-15-trienoyl, n-C18_3) in the cytosol. phosphatidylglycerol phosphate phosphatase (n-C18_3), no gene assigned.
- 2 H+ + O2 + 2 Reduced ferredoxin + A-lineloyl-ACP (n-C18_3ACP) -> 2 H2O + OctadecatetraenoilACP + 2 Oxidized ferredoxin in the cytosol. stearoyl-CoA desaturase (delta-6 desaturase), no gene assigned.
- OctadecatetraenoilACP + Glycerol 3-phosphate -> acyl carrier protein + 1-octadec-6-9-12-15-tetraenoyl-sn-glycerol 3-phosphate in the cytosol. glycerol-3-phosphate acyltransferase (C18_3), no gene assigned.
- 1-octadec-6-9-12-15-tetraenoyl-sn-glycerol 3-phosphate + OctadecatetraenoilACP -> acyl carrier protein + 1,2-dioctadec-6-9-12-15-tetraenoyl-sn-glycerol 3-phosphate in the cytosol. 1-octadec-enoyl-sn-glycerol 3-phosphate O-acyltransferase (n-C18_4), no gene assigned.
- H+ + 1,2-dioctadec-6-9-12-15-tetraenoyl-sn-glycerol 3-phosphate + CTP -> Diphosphate + CDP-1,2-dioctadec-6-9-12-15-tetraenoylglycerol in the cytosol. CDP-diacylglycerol synthetase (n-C18_4), no gene assigned.
- CDP-1,2-dioctadec-6-9-12-15-tetraenoylglycerol + Glycerol 3-phosphate -> H+ + CMP + Phosphatidylglycerophosphate (dioctadec-6-9-12-15-tetraenoyl, n-C18_4) in the cytosol. Phosphatidylglycerol synthase (n-C18_4), no gene assigned.
- H2O + Phosphatidylglycerophosphate (dioctadec-6-9-12-15-tetraenoyl, n-C18_4) -> Phosphate + Phosphatidylglycerol (dioctadec-6-9-12-15-tetraenoyl, n-C18_4) in the cytosol. phosphatidylglycerol phosphate phosphatase (n-C18_4), no gene assigned.
- linoleoyl-ACP (n-C18_2ACP) + Glycerol 3-phosphate -> acyl carrier protein + 1-octadec-9-12-dienoyl-sn-glycerol 3-phosphate in the cytosol. glycerol-3-phosphate acyltransferase (C18_2), no gene assigned.